147645.106 (emmamglass/ProbioticsAndWomensHealth): Purine metabolism
Organism: Paracoccus yeei
95 reactions and 122 genes.
The model file names no subsystems; reactions are grouped by the subsystem or pathway that their identifiers have in BiGG, VMH, KEGG or MetaCyc, so a group may be only a fragment of its pathway.
Identifiers like paro:CUV01_17935 are KEGG genes, often of other species, which seem to stand in for this genome's matching genes.

1. Adp-Ribose Pyrophosphatase, EC 3.6.1.-, 3.6.1.13, 3.6.1.21
   ADPribose + H2O -> ribose-5-phosphate + AMP + 2 H+  (cytosol)
   Genes: paro:CUV01_17935 or hpel:HZS54_01635 or ape:APE_2080.1 or haxi:HAALTHF_29650n

2. Adenylate Cyclase, Nucleus, EC 4.6.1.1
   ATP -> cAMP + PPi + H+  (cytosol)
   Genes: rpon:G3256_03585 or mmic:RN08_1798 or bof:FQV39_14725 or lep:Lepto7376_4199 or star:G3545_23690 or pagh:NIES204_15060 or arp:NIES39_E02730 or rga:RGR602_CH00817 or tpx:Turpa_1736 or mvq:MYVA_0968 or rrs:RoseRS_2694 or oxy:HCG48_15465 or pmut:DPM13_19075 or emx:FKV68_21460 or sulr:B649_05835 or pye:A6J80_08800 or oxy:HCG48_07820 or bof:FQV39_14950 or mmes:MMSR116_21660 or rhz:RHPLAN_69280 or oac:Oscil6304_5106 or arp:NIES39_A07050

3. Adenosine 3',5'-Phosphate 5'-Nucleotidohydrolase, Nucleus, EC 3.1.4.17, 3.1.4.53
   H2O + cAMP -> AMP + H+  (cytosol)
   Genes: halm:FCF25_10100

4. Guanylate Cyclase, Nucleus, EC 4.6.1.1, 4.6.1.2
   GTP -> cGMP + PPi + H+  (cytosol)
   Genes: rpon:G3256_03585 or mmic:RN08_1798 or bof:FQV39_14725 or lep:Lepto7376_4199 or star:G3545_23690 or pagh:NIES204_15060 or arp:NIES39_E02730 or rga:RGR602_CH00817 or tpx:Turpa_1736 or mvq:MYVA_0968 or rrs:RoseRS_2694 or oxy:HCG48_15465 or pmut:DPM13_19075 or emx:FKV68_21460 or sulr:B649_05835 or pye:A6J80_08800 or oxy:HCG48_07820 or bof:FQV39_14950 or mmes:MMSR116_21660 or rhz:RHPLAN_69280 or oac:Oscil6304_5106 or arp:NIES39_A07050

5. GTP diphosphohydrolase (diphosphate-forming), EC 3.6.1.19, 3.6.1.8
   H2O + GTP -> PPi + 2 H+ + GMP  (cytosol)
   Genes: pbq:C3V37_07720 or pye:A6J80_09875 or pmut:DPM13_16555 or noh:G5V57_13955 or gct:GC56T3_0826

6. 5'-AMP nucleotidase, EC 3.1.3.5
   H2O + GMP <-> Guanosine + Phosphate  (cytosol)
   Genes: pye:A6J80_10260 or csh:Closa_3590 or pmut:DPM13_02870

7. Guanosine ribohydrolase, EC 3.2.2.1
   H2O + Guanosine <-> Guanine + beta-D-Ribofuranose  (cytosol)
   Genes: pmut:DPM13_17595

8. Diphosphate 5-Phospho-Alpha-D-Ribosyltransferase, EC 2.4.2.22, 2.4.2.7, 2.4.2.8
   Guanine + PRPP -> PPi + H+ + GMP  (cytosol)
   Genes: mpg:Theba_0375 or pmut:DPM13_17260 or pye:A6J80_15235 or syf:Synpcc7942_2454

9. Guanylate Kinase, EC 2.7.4.8
   ATP + H+ + GMP <-> ADP + GDP  (cytosol)
   Genes: pye:A6J80_18965

10. Guanine Deaminase, EC 3.5.4.3
   H2O + H+ + Guanine -> NH3 + XAN  (cytosol)
   Genes: bse:Bsel_0248 or pye:A6J80_18935 or rru:Rru_A0650

11. Xanthine Dehydrogenase, EC 1.1.1.204, 1.17.1.4
   XAN + H2O + NAD <-> Urate + NADH + H+  (cytosol)
   Genes: pye:A6J80_18925 or bcl:ABC3744 or pye:A6J80_18920 or azl:AZL_c04690 or bsu:BSU32510 or pmut:DPM13_02335 or pye:A6J80_04440 or pye:A6J80_04450

12. Urate,Nadh:Oxygen Oxidoreductase (5-Hydroxyisourate Forming), EC 1.14.13.113
   NADH + O2 + H+ + Urate -> H2O + NAD + 5-Hydroxyisourate  (cytosol)
   Genes: kgy:EHF36_08190

13. Hydroxyisourate Hydrolase, EC 3.5.2.17
   5-Hydroxyisourate + H2O <-> 5-Hydroxy-2-oxo-4-ureido-2,5-dihydro-1H-imidazole-5-carboxylate + H+  (cytosol)
   Genes: pye:A6J80_18895

14. URATE-OXIDASE-RXN, EC 1.7.3.3
   H2O + O2 + Urate -> H2O2 + 5-Hydroxyisourate  (cytosol)
   Genes: sme:SM_b21284

15. Hypoxanthine:Nad+ Oxidoreductase, EC 1.17.1.4
   HYXN + H2O + NAD <-> NADH + H+ + XAN  (cytosol)
   Genes: pye:A6J80_18925 or bcl:ABC3744 or pye:A6J80_18920 or azl:AZL_c04690 or bsu:BSU32510 or pmut:DPM13_02335 or pye:A6J80_04440 or pye:A6J80_04450

16. Xmp:Pyrophosphate Phosphoribosyltransferase, EC 2.4.2.22, 2.4.2.8
   PRPP + XAN -> PPi + H+ + XMP  (cytosol)
   Genes: mpg:Theba_0375 or pye:A6J80_15235

17. Gmp Synthetase, EC 6.3.4.1, 6.3.5.2
   XMP + ATP + NH3 -> GMP + PPi + AMP + 3 H+  (cytosol)
   Genes: pye:A6J80_18670 or rru:Rru_A0299

18. GMP synthase, EC 6.3.5.2
   H2O + ATP + L-Glutamine + XMP -> PPi + AMP + L-Glutamate + 3 H+ + GMP  (cytosol)
   Genes: pye:A6J80_18670 or rru:Rru_A0299

19. Xanthosine 5'-Phosphate Phosphohydrolase, EC 3.1.3.5
   H2O + XMP -> Xanthosine + Phosphate  (cytosol)
   Genes: pye:A6J80_10260 or csh:Closa_3590 or pmut:DPM13_02870

20. RXN0-363, EC 3.2.2.1, 3.2.2.8
   H2O + Xanthosine <-> D-Ribose + XAN  (cytosol)
   Genes: pmut:DPM13_17595

21. Xanthosine:Orthophosphate Ribosyltransferase, EC 2.4.2.-, 2.4.2.1
   XAN + Ribose 1-phosphate -> Phosphate + Xanthosine  (cytosol)
   Genes: pmut:DPM13_11550

22. IMP dehydrogenase, EC 1.1.1.205
   H2O + NAD + IMP <-> NADH + H+ + XMP  (cytosol)
   Genes: hav:AT03_05450 or pye:A6J80_14800

23. Deoxyguanosine:orthophosphate ribosyltransferase, EC 2.4.2.1, 2.4.2.4
   Guanine + deoxyribose-1-phosphate -> Phosphate + Deoxyguanosine  (cytosol)
   Genes: pmut:DPM13_11550

24. dGTP triphosphohydrolase, EC 3.1.5.1
   H2O + dGTP <-> Triphosphate + Deoxyguanosine + H+  (cytosol)
   Genes: pye:A6J80_15730

25. Purine Nucleoside Phosphorylase, EC 2.4.2.1, 2.4.2.15
   Guanine + Ribose 1-phosphate -> Phosphate + Guanosine  (cytosol)
   Genes: pmut:DPM13_11550

26. Inosinase, EC 3.2.2.1, 3.2.2.2
   H2O + Inosine <-> HYXN + beta-D-Ribofuranose  (cytosol)
   Genes: pmut:DPM13_17595

27. Hypoxanthine Phosphoribosyltransferase, EC 2.4.2.8
   PRPP + HYXN -> PPi + H+ + IMP  (cytosol)
   Genes: mpg:Theba_0375

28. 5'-AMP nucleotidase, EC 3.1.3.5, 3.1.3.99
   H2O + IMP <-> Inosine + Phosphate  (cytosol)
   Genes: pye:A6J80_10260 or csh:Closa_3590 or pmut:DPM13_02870

29. Adenosine Deaminase, EC 3.5.4.4
   H2O + H+ + Adenosine <-> NH3 + Inosine  (cytosol)
   Genes: pye:A6J80_15595

30. ADENYLOSUCCINATE-SYNTHASE-RXN, EC 6.3.4.4
   GTP + L-Aspartate + IMP -> Adenylosuccinate + Phosphate + GDP + 2 H+  (cytosol)
   Genes: pye:A6J80_14885

31. 6-N-(1,2-dicarboxyethyl)AMP AMP-lyase, EC 4.3.2.2
   Adenylosuccinate <-> AMP + Fumarate  (cytosol)
   Genes: pye:A6J80_04400

32. 6-N-(1,2-Dicarboxyethyl)Amp Amp-Lyase, EC 4.3.2.2
   SAICAR <-> Fumarate + AICAR  (cytosol)
   Genes: pye:A6J80_04400

33. 10-Formyltetrahydrofolate:5'-phosphoribosyl-5-amino-4-, EC 2.1.2.3
   10-Formyltetrahydrofolate + AICAR <-> FAICAR + Tetrahydrofolate  (cytosol)
   Genes: pmut:DPM13_06515

34. Phosphoribosylglycinamide Formyltransferase, EC 2.1.2.2
   10-Formyltetrahydrofolate + GAR <-> H+ + Tetrahydrofolate + N-Formyl-GAR  (cytosol)
   Genes: pye:A6J80_18855

35. Phosphoribosylformylglycinamidine Synthase, EC 6.3.5.3
   H2O + ATP + L-Glutamine + N-Formyl-GAR -> ADP + Phosphate + L-Glutamate + H+ + 5'-Phosphoribosylformylglycinamidine  (cytosol)
   Genes: cdh:CDB402_1985 or opr:Ocepr_0685

36. Phosphoribosylformylglycinamidine Cyclo-Ligase, EC 6.3.3.1
   5'-Phosphoribosylformylglycinamidine + ATP <-> AIR + ADP + Phosphate + H+  (cytosol)
   Genes: bpro:PMF13cell1_05378 or pmut:DPM13_17960

37. 5-Amino-1-(5-Phospho-D-Ribosyl)Imidazole:Carbon-Dioxide Ligase (Adp-Forming), EC 6.3.4.18
   ATP + H2CO3 + AIR -> 5-phosphoribosyl-5-carboxyaminoimidazole + ADP + Phosphate + 2 H+  (cytosol)
   Genes: pye:A6J80_06235

38. IMP 1,2-hydrolase (decyclizing), EC 2.1.2.3, 3.5.4.10
   FAICAR -> H2O + IMP  (cytosol)
   Genes: pmut:DPM13_06515

39. Adenine aminohydrolase, EC 3.5.4.2
   H2O + H+ + Adenine <-> NH3 + HYXN  (cytosol)
   Genes: acin:CBP34_04590 or pye:A6J80_04735

40. Inosine:Phosphate Alpha-D-Ribosyltransferase, EC 2.4.2.1, 2.4.2.15
   HYXN + Ribose 1-phosphate -> Phosphate + Inosine  (cytosol)
   Genes: pmut:DPM13_11550

41. Deoxyinosine:orthophosphate ribosyltransferase, EC 2.4.2.1, 2.4.2.4
   HYXN + deoxyribose-1-phosphate -> Phosphate + Deoxyinosine  (cytosol)
   Genes: pmut:DPM13_11550

42. Deoxyadenosine Aminohydrolase, EC 3.5.4.4
   H2O + H+ + Deoxyadenosine <-> Deoxyinosine + NH3  (cytosol)
   Genes: pye:A6J80_15595

43. N-Ribosyladenine Ribohydrolase, EC 3.2.2.1, 3.2.2.7
   H2O + Adenosine <-> Adenine + beta-D-Ribofuranose  (cytosol)
   Genes: pmut:DPM13_17595

44. ADENPRIBOSYLTRAN-RXN, EC 2.4.2.7, 2.4.2.8
   PRPP + Adenine -> PPi + AMP + H+  (cytosol)
   Genes: pmut:DPM13_17260 or syf:Synpcc7942_2454

45. Purine Nucleoside Phosphorylase, EC 2.4.2.1
   Phosphate + Adenosine <-> Adenine + Ribose 1-phosphate  (cytosol)
   Genes: pmut:DPM13_11550

46. Deoxyadenosine:orthophosphate ribosyltransferase, EC 2.4.2.1
   Adenine + deoxyribose-1-phosphate -> Phosphate + Deoxyadenosine  (cytosol)
   Genes: pmut:DPM13_11550

47. Amp Phosphoribohydrolase, EC 3.2.2.4
   H2O + AMP <-> alpha-D-Ribose 5-phosphate + Adenine  (cytosol)
   Genes: pye:A6J80_08285

48. 3.6.4.9-RXN, EC 3.6.1.15, 3.6.1.3, 3.6.1.5
   H2O + ATP -> ADP + Phosphate + H+  (cytosol)
   Genes: tbv:H9L17_01080 or masw:AM586_11890 or xau:Xaut_4589 or opr:Ocepr_0567 or pmut:DPM13_16555 or mtw:CQW49_04960 or rub:GBA63_18945 or gps:C427_1952 or pye:A6J80_22540 or avn:Avin_21010 or kba:A0U89_01425 or saci:Sinac_7086 or pye:A6J80_05310

49. 2'-Deoxyguanosine 5'-diphosphate:oxidized-thioredoxin, EC 1.17.4.1
   GDP + trdrd <-> dGDP + H2O + trdox  (cytosol)
   Genes: pye:A6J80_17100 or pye:A6J80_15975 or pye:A6J80_15970 or pzi:CWO85_01355

50. dATP:pyruvate O2-phosphotransferase, EC 2.7.1.40
   Phosphoenolpyruvate + H+ + dGDP <-> Pyruvate + dGTP  (cytosol)
   Genes: pye:A6J80_12335

51. GTP:pyruvate 2-O-phosphotransferase, EC 2.7.1.40
   GDP + Phosphoenolpyruvate + H+ <-> Pyruvate + GTP  (cytosol)
   Genes: pye:A6J80_12335

52. dATP:pyruvate 2-O-phosphotransferase, EC 2.7.1.40
   Phosphoenolpyruvate + H+ + dADP <-> dATP + Pyruvate  (cytosol)
   Genes: pye:A6J80_12335

53. Dadp Phosphotransferase, EC 2.7.4.6
   ATP + dADP <-> ADP + dATP  (cytosol)
   Genes: pye:A6J80_05245

54. 2'-Deoxyguanosine 5'-triphosphate diphosphohydrolase, EC 3.6.1.-, 3.6.1.19
   dGTP + H2O -> dGMP + PPi + 2 H+  (cytosol)
   Genes: pbq:C3V37_07720 or pye:A6J80_09875 or noh:G5V57_13955 or gct:GC56T3_0826

55. 2'-Deoxyguanosine 5'-monophosphate phosphohydrolase, EC 3.1.3.5
   H2O + dGMP -> Deoxyguanosine + Phosphate  (cytosol)
   Genes: pye:A6J80_10260 or csh:Closa_3590 or pmut:DPM13_02870

56. Dgmp Phosphotransferase, EC 2.7.4.12, 2.7.4.8
   ATP + H+ + dGMP <-> ADP + dGDP  (cytosol)
   Genes: pye:A6J80_18965

57. Dgdp Phosphotransferase, EC 2.7.4.6
   ATP + dGDP <-> ADP + dGTP  (cytosol)
   Genes: pye:A6J80_05245

58. 2'-Deoxyadenosine 5'-diphosphate:oxidized-thioredoxin, EC 1.17.4.1
   ADP + trdrd <-> dADP + H2O + trdox  (cytosol)
   Genes: pye:A6J80_17100 or pye:A6J80_15975 or pye:A6J80_15970 or pzi:CWO85_01355

59. Atp:Damp Phosphotransferase, EC 2.7.4.11, 2.7.4.3
   ATP + H+ + dAMP <-> ADP + dADP  (cytosol)
   Genes: pye:A6J80_07925

60. 5-carboxyamino-1-(5-phospho-D-ribosyl)imidazole carboxymutase, EC 5.4.99.18
   5'-Phosphoribosyl-4-carboxy-5-aminoimidazole -> 5-phosphoribosyl-5-carboxyaminoimidazole + H+  (cytosol)
   Genes: pmut:DPM13_04265

61. 5'-Nucleotidase, EC 3.1.3.5
   H2O + AMP -> Adenosine + Phosphate  (cytosol)
   Genes: pye:A6J80_10260 or csh:Closa_3590 or pmut:DPM13_02870

62. 2'-Deoxyadenosine 5'-monophosphate phosphohydrolase, EC 3.1.3.5
   dAMP + H2O -> Deoxyadenosine + Phosphate  (cytosol)
   Genes: pye:A6J80_10260 or csh:Closa_3590 or pmut:DPM13_02870

63. Sulfate Adenylyltransferase, EC 2.7.7.4
   APS + PPi -> ATP + Sulfate  (cytosol)
   Genes: brk:CWS35_01960 or rpd:RPD_1153 or pye:A6J80_15670 or tmo:TMO_0687 or nwi:Nwi_2764 or mno:Mnod_1799 or mee:DA075_27050 or brr:C1N80_09495 or pmob:HG718_01310 or sdv:BN159_2446

64. Adenylylsulfate Kinase, EC 2.7.1.25
   ATP + APS <-> ADP + 3-phosphoadenylylsulfate + H+  (cytosol)
   Genes: brk:CWS35_01960 or rpd:RPD_1153 or tmo:TMO_0687 or nwi:Nwi_2764 or pmob:HG718_01310

65. 1-(5'-Phosphoribosyl)-5-Amino-4-Imidazolecarboxamide:Pyrophosphate Phosphoribosyltransferase, EC 2.4.2.7
   5-Amino-4-imidazolecarboxyamide + PRPP -> AICAR + PPi + H+  (cytosol)
   Genes: pmut:DPM13_17260 or syf:Synpcc7942_2454

66. Glutamine Ribosylpyrophosphate 5-Phosphate Amidotransferase, EC 2.4.2.14
   H2O + L-Glutamine + PRPP -> PPi + L-Glutamate + H+ + 5-Phosphoribosylamine  (cytosol)
   Genes: pye:A6J80_18850

67. Phosphoribosylglycinamide Synthetase, EC 6.3.4.13
   5-Phosphoribosylamine + ATP + Glycine -> ADP + Phosphate + H+ + GAR  (cytosol)
   Genes: pye:A6J80_03770

68. APS:ATP adenylyltransferase, EC 2.7.7.53
   ATP + APS -> AppppA + Sulfate + H+  (cytosol)
   Genes: lie:LIF_A1650

69. P1,P4-Bis(5'-Adenosyl)-Tetraphosphate Adenylohydrolase, EC 3.6.1.17, 3.6.1.61
   H2O + AppppA <-> ATP + AMP + H+  (cytosol)
   Genes: bme:BMEI0941

70. Bis(5'-Nucleosyl)-Tetraphosphatase (Symmetrical), EC 3.6.1.41
   H2O + AppppA <-> 2 ADP  (cytosol)
   Genes: saln:SALB1_2097

71. ADP:ATP adenylyltransferase, EC 2.7.7.53
   ATP + ADP -> Phosphate + H+ + AppppA  (cytosol)
   Genes: lie:LIF_A1650

72. Phosphoribosylaminoimidazole-Succinocarboxamide Synthetase, EC 6.3.2.6
   ATP + L-Aspartate + 5'-Phosphoribosyl-4-carboxy-5-aminoimidazole -> SAICAR + ADP + Phosphate + 2 H+  (cytosol)
   Genes: pye:A6J80_04845

73. (S)(+)-Allantoin racemase, EC 5.1.99.3
   Allantoin <-> (R)-Allantoin  (cytosol)
   Genes: pkd:F8A10_06165

74. ATP Pyrophosphatase, EC 3.6.1.8
   H2O + ATP -> PPi + AMP + 2 H+  (cytosol)
   Genes: pmut:DPM13_16555

75. Adenylokinase, EC 2.7.4.3
   ATP + AMP + H+ <-> 2 ADP  (cytosol)
   Genes: pye:A6J80_07925

76. Ureidoglycine Aminohydrolase, EC 3.5.3.-, 3.5.3.26
   Ureidoglycine + H2O -> NH3 + Ureidoglycolate  (cytosol)
   Genes: pye:A6J80_19210

77. (S)-Ureidoglycolate:NADP+ oxidoreductase, EC 1.1.1.154
   Ureidoglycolate + NADP <-> Oxalurate + NADPH + H+  (cytosol)
   Genes: hoe:IMCC20628_00173 or ham:HALO0839

78. (S)-Ureidoglycolate:NAD+ oxidoreductase, EC 1.1.1.154, 1.1.1.350
   NAD + Ureidoglycolate <-> Oxalurate + NADH + H+  (cytosol)
   Genes: hoe:IMCC20628_00173 or ham:HALO0839

79. Ureidoglycolase, EC 4.3.2.3
   Ureidoglycolate <-> Urea + Glyoxalate  (cytosol)
   Genes: pye:A6J80_10125 or pye:A6J80_07450

80. Gtp Diphosphokinase, EC 2.7.6.5
   ATP + GTP <-> AMP + 2 H+ + Guanosine 5'-triphosphate,3'-diphosphate  (cytosol)
   Genes: pye:A6J80_04045

81. Guanosine-5'-Triphosphate,3'-Diphosphate Pyrophosphatase, EC 3.6.1.11, 3.6.1.40
   Guanosine 5'-triphosphate,3'-diphosphate + H2O -> Guanosine 3',5'-bis(diphosphate) + Phosphate + H+  (cytosol)
   Genes: tid:Thein_0147 or tav:G4V39_10830 or pmut:DPM13_17655 or pye:A6J80_19035

82. Guanosine-3',5'-bis(diphosphate) 3'-pyrophosphohydrolase, EC 3.1.7.2
   H2O + Guanosine 3',5'-bis(diphosphate) -> PPi + GDP  (cytosol)
   Genes: pye:A6J80_04045

83. 2',3'-Cyclic GMP 3'-nucleotidohydrolase, EC 3.1.4.16
   2',3'-Cyclic GMP + H2O <-> Gp + H+  (cytosol)
   Genes: pye:A6J80_03185

84. 3'-nucleotidase (GMP), EC 3.1.3.6
   H2O + Gp -> Phosphate + Guanosine  (cytosol)
   Genes: pye:A6J80_03185

85. 2',3'-Cyclic AMP 3'-nucleotidohydrolase, EC 3.1.4.16
   2',3'-Cyclic AMP + H2O <-> 3'-AMP + H+  (cytosol)
   Genes: pye:A6J80_03185

86. 3'-Adenosine monophosphate phosphohydrolase, EC 3.1.3.6
   H2O + 3'-AMP -> Phosphate + Adenosine  (cytosol)
   Genes: pye:A6J80_03185

87. ATP:IDP phosphotransferase, EC 2.7.4.6
   ATP + IDP <-> ADP + ITP  (cytosol)
   Genes: pye:A6J80_05245

88. Inosine 5'-triphosphate pyrophosphohydrolase, EC 3.6.1.-, 3.6.1.19, 3.6.1.8
   ITP + H2O -> IMP + PPi + 2 H+  (cytosol)
   Genes: pbq:C3V37_07720 or pye:A6J80_09875 or pmut:DPM13_16555 or noh:G5V57_13955 or gct:GC56T3_0826

89. ATP:ADP phosphatransferase
   ->
   Genes: pye:A6J80_05245 Closed in the default model.

90. Gdp Phosphotransferase, EC 2.7.4.6
   ATP + GDP <-> ADP + GTP  (cytosol)
   Genes: pye:A6J80_05245

91. Atp:Didp Phosphotransferase, EC 2.7.4.6
   dIDP + ATP <-> dITP + ADP  (cytosol)
   Genes: pye:A6J80_05245

92. 2'-Deoxyinosine-5'-triphosphate pyrophosphohydrolase, EC 3.6.1.-, 3.6.1.19
   dITP + H2O -> dIMP + PPi + 2 H+  (cytosol)
   Genes: pbq:C3V37_07720 or pye:A6J80_09875 or noh:G5V57_13955 or gct:GC56T3_0826

93. P1,P4-Bis(5'-nucleosyl)-tetraphosphate nucleotidohydrolase, EC 3.6.1.17
   XppppX + H2O -> H+ + XMP + XTP  (cytosol)
   Genes: bme:BMEI0941

94. XTP pyrophosphohydrolase, EC 3.6.1.-, 3.6.1.19, 3.6.1.66
   XTP + H2O -> PPi + 2 H+ + XMP  (cytosol)
   Genes: pbq:C3V37_07720 or pye:A6J80_09875 or noh:G5V57_13955 or gct:GC56T3_0826

95. Bis(5'-Nucleosyl)-Tetraphosphatase (Asymmetrical), EC 3.6.1.17
   GppppG + H2O -> GTP + H+ + GMP  (cytosol)
   Genes: bme:BMEI0941

Genes: paro:CUV01_17935, hpel:HZS54_01635, ape:APE_2080.1, haxi:HAALTHF_29650n, pye:A6J80_18670, rru:Rru_A0299, rpon:G3256_03585, mmic:RN08_1798, bof:FQV39_14725, lep:Lepto7376_4199, star:G3545_23690, pagh:NIES204_15060, arp:NIES39_E02730, rga:RGR602_CH00817, tpx:Turpa_1736, mvq:MYVA_0968, rrs:RoseRS_2694, oxy:HCG48_15465, pmut:DPM13_19075, emx:FKV68_21460, sulr:B649_05835, pye:A6J80_08800, oxy:HCG48_07820, bof:FQV39_14950, mmes:MMSR116_21660, rhz:RHPLAN_69280, oac:Oscil6304_5106, arp:NIES39_A07050, pbq:C3V37_07720, pye:A6J80_09875, noh:G5V57_13955, gct:GC56T3_0826, pmut:DPM13_16555, tbv:H9L17_01080, masw:AM586_11890, xau:Xaut_4589, opr:Ocepr_0567, mtw:CQW49_04960, rub:GBA63_18945, gps:C427_1952, pye:A6J80_22540, avn:Avin_21010, kba:A0U89_01425, saci:Sinac_7086, pye:A6J80_05310, pye:A6J80_18925, bcl:ABC3744, pye:A6J80_18920, azl:AZL_c04690, bsu:BSU32510, pmut:DPM13_02335, pye:A6J80_04440, pye:A6J80_04450, pye:A6J80_17100, pye:A6J80_15975, pye:A6J80_15970, pzi:CWO85_01355, tid:Thein_0147, tav:G4V39_10830, pmut:DPM13_17655, pye:A6J80_19035, pmut:DPM13_04265, pye:A6J80_10260, csh:Closa_3590, pmut:DPM13_02870, mpg:Theba_0375, pye:A6J80_15235, pmut:DPM13_17260, syf:Synpcc7942_2454, brk:CWS35_01960, rpd:RPD_1153, pye:A6J80_15670, tmo:TMO_0687, nwi:Nwi_2764, mno:Mnod_1799, mee:DA075_27050, brr:C1N80_09495, pmob:HG718_01310, sdv:BN159_2446, pye:A6J80_18895, halm:FCF25_10100, acin:CBP34_04590, pye:A6J80_04735, pye:A6J80_18855, pye:A6J80_15730, pye:A6J80_12335, kgy:EHF36_08190, bse:Bsel_0248, pye:A6J80_18935, rru:Rru_A0650, hav:AT03_05450, pye:A6J80_14800, pye:A6J80_03770, pye:A6J80_18850, lie:LIF_A1650, pmut:DPM13_06515, bpro:PMF13cell1_05378, pmut:DPM13_17960, hoe:IMCC20628_00173, ham:HALO0839, pye:A6J80_10125, pye:A6J80_07450, pmut:DPM13_17595, pye:A6J80_04845, pye:A6J80_18965, pkd:F8A10_06165, cdh:CDB402_1985, opr:Ocepr_0685, pye:A6J80_14885, pye:A6J80_04400, pye:A6J80_07925, pye:A6J80_19210, pye:A6J80_15595, pye:A6J80_04045, pye:A6J80_03185, pye:A6J80_05245, pmut:DPM13_11550, pye:A6J80_08285, pye:A6J80_06235, bme:BMEI0941, saln:SALB1_2097, sme:SM_b21284